# Metabolic pathways - Planococcus donghaensis (part 2 of 7)
KEGG pathway pdg01100
Organism: Planococcus donghaensis (Prokaryotes > Bacteria > Bacilli > Planococcus)
Derived from the reference map by orthology, which does not show that the pathway is active here.

Methionine salvage pathway (module M00034, complete in this genome)
* Alternative to steps 4-5: 5'-Methylthioadenosine <=> S-Methyl-5-thio-D-ribose 1-phosphate. 5'-Methylthioadenosine + Orthophosphate <=> Adenine + S-Methyl-5-thio-D-ribose 1-phosphate (R01402, EC 2.4.2.28). Catalysed by purine-nucleoside/S-methyl-5'-thioadenosine phosphorylase / adenosine deaminase: BCM40_07500.
6) S-Methyl-5-thio-D-ribose 1-phosphate <=> S-Methyl-5-thio-D-ribulose 1-phosphate (R04420, EC 5.3.1.23). Catalysed by methylthioribose-1-phosphate isomerase: mtnA (BCM40_00545).
7) S-Methyl-5-thio-D-ribulose 1-phosphate <=> 2,3-Diketo-5-methylthiopentyl-1-phosphate. S-Methyl-5-thio-D-ribulose 1-phosphate <=> 2,3-Diketo-5-methylthiopentyl-1-phosphate + H2O (R07392, EC 4.2.1.109). Catalysed by methylthioribulose-1-phosphate dehydratase: BCM40_00525.
8) 2,3-Diketo-5-methylthiopentyl-1-phosphate <=> 2-Hydroxy-3-keto-5-methylthiopentenyl-1-phosphate (R07393, EC 5.3.2.5). Catalysed by 2,3-diketo-5-methylthiopentyl-1-phosphate enolase: BCM40_00535.
9) 2-Hydroxy-3-keto-5-methylthiopentenyl-1-phosphate <=> 1,2-Dihydroxy-5-(methylthio)pent-1-en-3-one. 2-Hydroxy-3-keto-5-methylthiopentenyl-1-phosphate + H2O <=> 1,2-Dihydroxy-5-(methylthio)pent-1-en-3-one + Orthophosphate (R07394, EC 3.1.3.87). Catalysed by 2-hydroxy-3-keto-5-methylthiopentenyl-1-phosphate phosphatase: BCM40_00530.
10) 1,2-Dihydroxy-5-(methylthio)pent-1-en-3-one <=> 4-Methylthio-2-oxobutanoic acid. 1,2-Dihydroxy-5-(methylthio)pent-1-en-3-one + Oxygen <=> 4-Methylthio-2-oxobutanoic acid + Formate (R07364, EC 1.13.11.54). Catalysed by 1,2-dihydroxy-3-keto-5-methylthiopentene dioxygenase: BCM40_00520.
11) 4-Methylthio-2-oxobutanoic acid => L-Methionine. L-Glutamine + 4-Methylthio-2-oxobutanoic acid <=> 2-Oxoglutaramate + L-Methionine (R12507, EC 2.6.1.117). Catalysed by L-glutamine---4-(methylsulfanyl)-2-oxobutanoate aminotransferase: BCM40_01905.

Glycolysis (Embden-Meyerhof pathway), glucose => pyruvate (module M00001, complete in this genome)
1) alpha-D-Glucose <=> alpha-D-Glucose 6-phosphate. ATP + alpha-D-Glucose <=> ADP + alpha-D-Glucose 6-phosphate (R01786, EC 2.7.1.2). Catalysed by glucokinase: BCM40_13075.
2) alpha-D-Glucose 6-phosphate <=> D-Fructose 6-phosphate (R13199, EC 5.3.1.9). Catalysed by glucose-6-phosphate isomerase: BCM40_12150.
3) D-Fructose 6-phosphate <=> D-Fructose 1,6-bisphosphate. ATP + D-Fructose 6-phosphate <=> ADP + D-Fructose 1,6-bisphosphate (R00756, EC 2.7.1.11). Catalysed by 6-phosphofructokinase 1: BCM40_09940.
4) D-Fructose 1,6-bisphosphate <=> Glycerone phosphate + D-Glyceraldehyde 3-phosphate (R01068, EC 4.1.2.13). Catalysed by fructose-bisphosphate aldolase, class I: BCM40_12405; fructose-bisphosphate aldolase, class II: BCM40_03115.
5) Glycerone phosphate <=> D-Glyceraldehyde 3-phosphate. D-Glyceraldehyde 3-phosphate <=> Glycerone phosphate (R01015, EC 5.3.1.1). Catalysed by triosephosphate isomerase (TIM): BCM40_10960.
6) D-Glyceraldehyde 3-phosphate <=> 3-Phospho-D-glyceroyl phosphate. D-Glyceraldehyde 3-phosphate + Orthophosphate + NAD+ <=> 3-Phospho-D-glyceroyl phosphate + NADH + H+ (R01061, EC 1.2.1.12, 1.2.1.59). Catalysed by glyceraldehyde 3-phosphate dehydrogenase (phosphorylating): BCM40_10970; glyceraldehyde-3-phosphate dehydrogenase (NAD(P)+) (phosphorylating): BCM40_09865. Alternatively: D-Glyceraldehyde 3-phosphate + Orthophosphate + NADP+ <=> 3-Phospho-D-glyceroyl phosphate + NADPH + H+ (R01063, EC 1.2.1.59). Catalysed by glyceraldehyde-3-phosphate dehydrogenase (NAD(P)+) (phosphorylating): BCM40_09865.
7) 3-Phospho-D-glyceroyl phosphate <=> 3-Phospho-D-glycerate. ATP + 3-Phospho-D-glycerate <=> ADP + 3-Phospho-D-glyceroyl phosphate (R01512, EC 2.7.2.3). Catalysed by phosphoglycerate kinase: BCM40_10965.
8) 3-Phospho-D-glycerate <=> 2-Phospho-D-glycerate. 2-Phospho-D-glycerate <=> 3-Phospho-D-glycerate (R01518, EC 5.4.2.11, 5.4.2.12). Catalysed by 2,3-bisphosphoglycerate-dependent phosphoglycerate mutase: BCM40_02100; 2,3-bisphosphoglycerate-independent phosphoglycerate mutase: BCM40_10955; 2,3-bisphosphoglycerate-dependent phosphoglycerate mutase: BCM40_00615.
9) 2-Phospho-D-glycerate <=> Phosphoenolpyruvate. 2-Phospho-D-glycerate <=> Phosphoenolpyruvate + H2O (R00658, EC 4.2.1.11). Catalysed by enolase 1/2/3: BCM40_10950.
10) Phosphoenolpyruvate <=> Pyruvate. ATP + Pyruvate <=> ADP + Phosphoenolpyruvate (R00200, EC 2.7.1.40). Catalysed by pyruvate kinase: BCM40_09935.

Histidine biosynthesis, PRPP => histidine (module M00026, complete in this genome)
1) 5-Phospho-alpha-D-ribose 1-diphosphate <=> 1-(5-Phospho-D-ribosyl)-ATP. 1-(5-Phospho-D-ribosyl)-ATP + Diphosphate <=> ATP + 5-Phospho-alpha-D-ribose 1-diphosphate (R01071, EC 2.4.2.17). Catalysed by ATP phosphoribosyltransferase: BCM40_11060; ATP phosphoribosyltransferase regulatory subunit: BCM40_11065.
2) 1-(5-Phospho-D-ribosyl)-ATP <=> Phosphoribosyl-AMP. 1-(5-Phospho-D-ribosyl)-ATP + H2O <=> Phosphoribosyl-AMP + Diphosphate (R04035, EC 3.6.1.31). Catalysed by phosphoribosyl-AMP cyclohydrolase / phosphoribosyl-ATP pyrophosphohydrolase: BCM40_11030.
3) Phosphoribosyl-AMP <=> 5-(5-Phospho-D-ribosylaminoformimino)-1-(5-phosphoribosyl)-imidazole-4-carboxamide. Phosphoribosyl-AMP + H2O <=> 5-(5-Phospho-D-ribosylaminoformimino)-1-(5-phosphoribosyl)-imidazole-4-carboxamide (R04037, EC 3.5.4.19). Catalysed by phosphoribosyl-AMP cyclohydrolase / phosphoribosyl-ATP pyrophosphohydrolase: BCM40_11030.
4) 5-(5-Phospho-D-ribosylaminoformimino)-1-(5-phosphoribosyl)-imidazole-4-carboxamide <=> N-(5'-Phospho-D-1'-ribulosylformimino)-5-amino-1-(5''-phospho-D-ribosyl)-4-imidazolecarboxamide (R04640, EC 5.3.1.16). Catalysed by phosphoribosylformimino-5-aminoimidazole carboxamide ribotide isomerase: BCM40_11040.
5) N-(5'-Phospho-D-1'-ribulosylformimino)-5-amino-1-(5''-phospho-D-ribosyl)-4-imidazolecarboxamide <=> D-erythro-1-(Imidazol-4-yl)glycerol 3-phosphate. N-(5'-Phospho-D-1'-ribulosylformimino)-5-amino-1-(5''-phospho-D-ribosyl)-4-imidazolecarboxamide + L-Glutamine <=> D-erythro-1-(Imidazol-4-yl)glycerol 3-phosphate + 1-(5'-Phosphoribosyl)-5-amino-4-imidazolecarboxamide + L-Glutamate (R04558, EC 4.3.2.10). Catalysed by imidazole glycerol-phosphate synthase subunit HisF: BCM40_11035; imidazole glycerol-phosphate synthase subunit HisH: BCM40_11045.
6) D-erythro-1-(Imidazol-4-yl)glycerol 3-phosphate <=> 3-(Imidazol-4-yl)-2-oxopropyl phosphate. D-erythro-1-(Imidazol-4-yl)glycerol 3-phosphate <=> 3-(Imidazol-4-yl)-2-oxopropyl phosphate + H2O (R03457, EC 4.2.1.19). Catalysed by imidazoleglycerol-phosphate dehydratase: BCM40_11050.
7) 3-(Imidazol-4-yl)-2-oxopropyl phosphate <=> L-Histidinol phosphate. L-Histidinol phosphate + 2-Oxoglutarate <=> 3-(Imidazol-4-yl)-2-oxopropyl phosphate + L-Glutamate (R03243, EC 2.6.1.9). Catalysed by histidinol-phosphate aminotransferase: BCM40_14685.
8) L-Histidinol phosphate <=> L-Histidinol. L-Histidinol phosphate + H2O <=> L-Histidinol + Orthophosphate (R03013, EC 3.1.3.15). Catalysed by histidinol-phosphatase (PHP family): BCM40_10080.
9) L-Histidinol <=> L-Histidinal. L-Histidinol + NAD+ <=> L-Histidinal + NADH + H+ (R03012, EC 1.1.1.23). Catalysed by histidinol dehydrogenase: BCM40_11055.
10) L-Histidinal <=> L-Histidine. L-Histidinal + H2O + NAD+ <=> L-Histidine + NADH + H+ (R01163, EC 1.1.1.23). Catalysed by histidinol dehydrogenase: BCM40_11055.

Lysine biosynthesis, acetyl-DAP pathway, aspartate => lysine (module M00525, complete in this genome)
1) L-Aspartate <=> 4-Phospho-L-aspartate. ATP + L-Aspartate <=> ADP + 4-Phospho-L-aspartate (R00480, EC 2.7.2.4). Catalysed by aspartate kinase: BCM40_04360, BCM40_09685.
2) 4-Phospho-L-aspartate <=> L-Aspartate 4-semialdehyde. L-Aspartate 4-semialdehyde + Orthophosphate + NADP+ <=> 4-Phospho-L-aspartate + NADPH + H+ (R02291, EC 1.2.1.11). Catalysed by aspartate-semialdehyde dehydrogenase: BCM40_05855.
3) L-Aspartate 4-semialdehyde <=> (2S,4S)-4-Hydroxy-2,3,4,5-tetrahydrodipicolinate. L-Aspartate 4-semialdehyde + Pyruvate <=> (2S,4S)-4-Hydroxy-2,3,4,5-tetrahydrodipicolinate + H2O (R10147, EC 4.3.3.7). Catalysed by 4-hydroxy-tetrahydrodipicolinate synthase: BCM40_01495.
4) (2S,4S)-4-Hydroxy-2,3,4,5-tetrahydrodipicolinate <=> 2,3,4,5-Tetrahydrodipicolinate. 2,3,4,5-Tetrahydrodipicolinate + NAD+ + H2O <=> (2S,4S)-4-Hydroxy-2,3,4,5-tetrahydrodipicolinate + NADH + H+ (R04198, EC 1.17.1.8). Catalysed by 4-hydroxy-tetrahydrodipicolinate reductase: BCM40_06385. Alternatively: 2,3,4,5-Tetrahydrodipicolinate + NADP+ + H2O <=> (2S,4S)-4-Hydroxy-2,3,4,5-tetrahydrodipicolinate + NADPH + H+ (R04199, EC 1.17.1.8). Catalysed by 4-hydroxy-tetrahydrodipicolinate reductase: BCM40_06385.
5) 2,3,4,5-Tetrahydrodipicolinate <=> N-Acetyl-L-2-amino-6-oxopimelate. 2,3,4,5-Tetrahydrodipicolinate + Acetyl-CoA + H2O <=> N-Acetyl-L-2-amino-6-oxopimelate + CoA (R04364, EC 2.3.1.89). Catalysed by tetrahydrodipicolinate N-acetyltransferase: BCM40_05005.
6) N-Acetyl-L-2-amino-6-oxopimelate <=> N6-Acetyl-LL-2,6-diaminoheptanedioate. N6-Acetyl-LL-2,6-diaminoheptanedioate + 2-Oxoglutarate <=> N-Acetyl-L-2-amino-6-oxopimelate + L-Glutamate (R04467, EC 2.6.1.-). Catalysed by aminotransferase: BCM40_04350.
7) N6-Acetyl-LL-2,6-diaminoheptanedioate <=> LL-2,6-Diaminoheptanedioate. N6-Acetyl-LL-2,6-diaminoheptanedioate + H2O <=> Acetate + LL-2,6-Diaminoheptanedioate (R02733, EC 3.5.1.47). Catalysed by N-acetyldiaminopimelate deacetylase: BCM40_05010.
8) LL-2,6-Diaminoheptanedioate <=> meso-2,6-Diaminoheptanedioate (R02735, EC 5.1.1.7). Catalysed by diaminopimelate epimerase: BCM40_07185.
9) meso-2,6-Diaminoheptanedioate <=> L-Lysine. meso-2,6-Diaminoheptanedioate <=> L-Lysine + CO2 (R00451, EC 4.1.1.20). Catalysed by diaminopimelate decarboxylase: BCM40_06120.

Gluconeogenesis, oxaloacetate => fructose-6P (module M00003, complete in this genome)
1) Oxaloacetate <=> Phosphoenolpyruvate. ATP + Oxaloacetate <=> ADP + Phosphoenolpyruvate + CO2 (R00341, EC 4.1.1.49). Catalysed by phosphoenolpyruvate carboxykinase (ATP): BCM40_10375.
2) Phosphoenolpyruvate <=> 2-Phospho-D-glycerate. Reaction R00658 (BCM40_10950), as in step 9 of module M00001.
3) 2-Phospho-D-glycerate <=> 3-Phospho-D-glycerate. Reaction R01518 (BCM40_02100, BCM40_10955, BCM40_00615), as in step 8 of module M00001.
4) 3-Phospho-D-glycerate <=> 3-Phospho-D-glyceroyl phosphate. Reaction R01512 (BCM40_10965), as in step 7 of module M00001.
5) 3-Phospho-D-glyceroyl phosphate <=> D-Glyceraldehyde 3-phosphate. Reaction R01061 (BCM40_10970, BCM40_09865), as in step 6 of module M00001. Alternatively: Reaction R01063 (BCM40_09865), as in step 6 of module M00001.
6) D-Glyceraldehyde 3-phosphate <=> Glycerone phosphate. Reaction R01015 (BCM40_10960), as in step 5 of module M00001.
7) Glycerone phosphate + D-Glyceraldehyde 3-phosphate <=> D-Fructose 1,6-bisphosphate. Reaction R01068 (BCM40_12405, BCM40_03115), as in step 4 of module M00001.
8) D-Fructose 1,6-bisphosphate <=> D-Fructose 6-phosphate. D-Fructose 1,6-bisphosphate + H2O <=> D-Fructose 6-phosphate + Orthophosphate (R00762, EC 3.1.3.11). Catalysed by fructose-1,6-bisphosphatase II: BCM40_03130; fructose-1,6-bisphosphatase III: BCM40_08480.

Menaquinone biosynthesis, chorismate (+ polyprenyl-PP) => menaquinol (module M00116, complete in this genome)
1) Chorismate <=> Isochorismate (R01717, EC 5.4.4.2). Catalysed by menaquinone-specific isochorismate synthase: BCM40_10445.
2) Isochorismate <=> 2-Succinyl-5-enolpyruvyl-6-hydroxy-3-cyclohexene-1-carboxylate. Isochorismate + 2-Oxoglutarate <=> 2-Succinyl-5-enolpyruvyl-6-hydroxy-3-cyclohexene-1-carboxylate + CO2 (R08165, EC 2.2.1.9). Catalysed by 2-succinyl-5-enolpyruvyl-6-hydroxy-3-cyclohexene-1-carboxylate synthase: BCM40_10440.
3) 2-Succinyl-5-enolpyruvyl-6-hydroxy-3-cyclohexene-1-carboxylate <=> (1R,6R)-6-Hydroxy-2-succinylcyclohexa-2,4-diene-1-carboxylate. 2-Succinyl-5-enolpyruvyl-6-hydroxy-3-cyclohexene-1-carboxylate <=> (1R,6R)-6-Hydroxy-2-succinylcyclohexa-2,4-diene-1-carboxylate + Pyruvate (R08166, EC 4.2.99.20). Catalysed by 2-succinyl-6-hydroxy-2,4-cyclohexadiene-1-carboxylate synthase: BCM40_10435.
4) (1R,6R)-6-Hydroxy-2-succinylcyclohexa-2,4-diene-1-carboxylate <=> 2-Succinylbenzoate. 2-Succinylbenzoate + H2O <=> (1R,6R)-6-Hydroxy-2-succinylcyclohexa-2,4-diene-1-carboxylate (R04031, EC 4.2.1.113). Catalysed by o-succinylbenzoate synthase: BCM40_10420.
5) 2-Succinylbenzoate <=> 2-Succinylbenzoyl-CoA. ATP + 2-Succinylbenzoate + CoA <=> AMP + Diphosphate + 2-Succinylbenzoyl-CoA (R04030, EC 6.2.1.26). Catalysed by o-succinylbenzoate---CoA ligase: BCM40_10425.
6) 2-Succinylbenzoyl-CoA <=> 1,4-Dihydroxy-2-naphthoyl-CoA. 2-Succinylbenzoyl-CoA <=> 1,4-Dihydroxy-2-naphthoyl-CoA + H2O (R07263, EC 4.1.3.36). Catalysed by naphthoate synthase: BCM40_10430.
7) 1,4-Dihydroxy-2-naphthoyl-CoA <=> 1,4-Dihydroxy-2-naphthoate. 1,4-Dihydroxy-2-naphthoyl-CoA + H2O <=> 1,4-Dihydroxy-2-naphthoate + CoA (R07262, EC 3.1.2.28). Catalysed by 1,4-dihydroxy-2-naphthoyl-CoA hydrolase: BCM40_14565.
8) 1,4-Dihydroxy-2-naphthoate + all-trans-Polyprenyl diphosphate <=> Demethylmenaquinol. all-trans-Polyprenyl diphosphate + 1,4-Dihydroxy-2-naphthoate <=> Demethylmenaquinol + Diphosphate + CO2 (R10757, EC 2.5.1.74). Catalysed by 1,4-dihydroxy-2-naphthoate polyprenyltransferase: BCM40_10450.
9) Demethylmenaquinol <=> Menaquinol. Demethylmenaquinol + S-Adenosyl-L-methionine <=> Menaquinol + S-Adenosyl-L-homocysteine (R09736, EC 2.1.1.163). Catalysed by demethylmenaquinone methyltransferase / 2-methoxy-6-polyprenyl-1,4-benzoquinol methylase: BCM40_06295.

Methionine biosynthesis, aspartate => homoserine => methionine (module M00017, complete in this genome)
1) L-Aspartate <=> 4-Phospho-L-aspartate. Reaction R00480 (BCM40_04360, BCM40_09685), as in step 1 of module M00525.
2) 4-Phospho-L-aspartate <=> L-Aspartate 4-semialdehyde. Reaction R02291 (BCM40_05855), as in step 2 of module M00525.
3) L-Aspartate 4-semialdehyde <=> L-Homoserine. L-Homoserine + NAD+ <=> L-Aspartate 4-semialdehyde + NADH + H+ (R01773, EC 1.1.1.3). Catalysed by homoserine dehydrogenase: BCM40_04365, BCM40_12105. Alternatively: L-Homoserine + NADP+ <=> L-Aspartate 4-semialdehyde + NADPH + H+ (R01775, EC 1.1.1.3). Catalysed by homoserine dehydrogenase: BCM40_04365, BCM40_12105.
4) L-Homoserine <=> O-Succinyl-L-homoserine. Succinyl-CoA + L-Homoserine <=> CoA + O-Succinyl-L-homoserine (R01777, EC 2.3.1.46). Catalysed by homoserine O-acetyltransferase/O-succinyltransferase: BCM40_02605.
5) O-Succinyl-L-homoserine <=> L-Cystathionine. O-Succinyl-L-homoserine + L-Cysteine <=> L-Cystathionine + Succinate (R03260, EC 2.5.1.48). Catalysed by cystathionine gamma-synthase: BCM40_04265, BCM40_04580, BCM40_12115.
6) From the product of step 3: L-Homoserine <=> O-Phospho-L-homoserine. ATP + L-Homoserine <=> ADP + O-Phospho-L-homoserine (R01771, EC 2.7.1.39). Catalysed by homoserine kinase: BCM40_04375.
7) O-Phospho-L-homoserine <=> L-Cystathionine. Reaction R13363. No gene is listed for this step.
8) L-Cystathionine <=> L-Homocysteine. L-Cystathionine + H2O <=> L-Homocysteine + Ammonia + Pyruvate (R01286, EC 4.4.1.13). Catalysed by cysteine-S-conjugate beta-lyase: BCM40_04260; cysteine-S-conjugate beta-lyase: BCM40_01095, BCM40_02035.
9) L-Homocysteine <=> L-Methionine. 5-Methyltetrahydrofolate + L-Homocysteine <=> Tetrahydrofolate + L-Methionine (R00946, EC 2.1.1.13). Catalysed by 5-methyltetrahydrofolate--homocysteine methyltransferase: BCM40_13250; methionine synthase / methylenetetrahydrofolate reductase (NADH): BCM40_13255.

C5 isoprenoid biosynthesis, non-mevalonate pathway (module M00096, complete in this genome)
1) D-Glyceraldehyde 3-phosphate + Pyruvate <=> 1-Deoxy-D-xylulose 5-phosphate. Pyruvate + D-Glyceraldehyde 3-phosphate <=> 1-Deoxy-D-xylulose 5-phosphate + CO2 (R05636, EC 2.2.1.7). Catalysed by 1-deoxy-D-xylulose-5-phosphate synthase: BCM40_08760.
2) 1-Deoxy-D-xylulose 5-phosphate <=> 2-C-Methyl-D-erythritol 4-phosphate. 2-C-Methyl-D-erythritol 4-phosphate + NADP+ <=> 1-Deoxy-D-xylulose 5-phosphate + NADPH + H+ (R05688, EC 1.1.1.267). Catalysed by 1-deoxy-D-xylulose-5-phosphate reductoisomerase: BCM40_05775.
3) 2-C-Methyl-D-erythritol 4-phosphate <=> 4-(Cytidine 5'-diphospho)-2-C-methyl-D-erythritol. 2-C-Methyl-D-erythritol 4-phosphate + CTP <=> 4-(Cytidine 5'-diphospho)-2-C-methyl-D-erythritol + Diphosphate (R05633, EC 2.7.7.60). Catalysed by 2-C-methyl-D-erythritol 4-phosphate cytidylyltransferase: BCM40_15635.
4) 4-(Cytidine 5'-diphospho)-2-C-methyl-D-erythritol <=> 2-Phospho-4-(cytidine 5'-diphospho)-2-C-methyl-D-erythritol. 4-(Cytidine 5'-diphospho)-2-C-methyl-D-erythritol + ATP <=> 2-Phospho-4-(cytidine 5'-diphospho)-2-C-methyl-D-erythritol + ADP (R05634, EC 2.7.1.148). Catalysed by 4-diphosphocytidyl-2-C-methyl-D-erythritol kinase: BCM40_15900.
5) 2-Phospho-4-(cytidine 5'-diphospho)-2-C-methyl-D-erythritol <=> 2-C-Methyl-D-erythritol 2,4-cyclodiphosphate. 2-Phospho-4-(cytidine 5'-diphospho)-2-C-methyl-D-erythritol <=> 2-C-Methyl-D-erythritol 2,4-cyclodiphosphate + CMP (R05637, EC 4.6.1.12). Catalysed by 2-C-methyl-D-erythritol 2,4-cyclodiphosphate synthase: BCM40_15630.
6) 2-C-Methyl-D-erythritol 2,4-cyclodiphosphate <=> 1-Hydroxy-2-methyl-2-butenyl 4-diphosphate. 2-C-Methyl-D-erythritol 2,4-cyclodiphosphate + 2 Reduced ferredoxin <=> 1-Hydroxy-2-methyl-2-butenyl 4-diphosphate + H2O + 2 Oxidized ferredoxin (R08689, EC 1.17.7.1). Catalysed by (E)-4-hydroxy-3-methylbut-2-enyl-diphosphate synthase: BCM40_08975. Alternatively: 1-Hydroxy-2-methyl-2-butenyl 4-diphosphate + H2O + Oxidized flavodoxin <=> 2-C-Methyl-D-erythritol 2,4-cyclodiphosphate + Reduced flavodoxin (R10859, EC 1.17.7.3). Catalysed by (E)-4-hydroxy-3-methylbut-2-enyl-diphosphate synthase: BCM40_08975.
7) 1-Hydroxy-2-methyl-2-butenyl 4-diphosphate <=> Isopentenyl diphosphate. 1-Hydroxy-2-methyl-2-butenyl 4-diphosphate + 2 Reduced ferredoxin + 2 H+ <=> Isopentenyl diphosphate + 2 Oxidized ferredoxin + H2O (R05884, EC 1.17.7.4). Catalysed by 4-hydroxy-3-methylbut-2-en-1-yl diphosphate reductase: BCM40_09010.
8) Isopentenyl diphosphate <=> Dimethylallyl diphosphate (R01123, EC 5.3.3.2). Catalysed by isopentenyl-diphosphate Delta-isomerase: BCM40_06250.

Heme biosynthesis, bacteria, glutamyl-tRNA => coproporphyrin III => heme (module M00926, complete in this genome)
1) L-Glutamyl-tRNA(Glu) <=> (S)-4-Amino-5-oxopentanoate. L-Glutamyl-tRNA(Glu) + NADPH + H+ <=> (S)-4-Amino-5-oxopentanoate + tRNA(Glu) + NADP+ (R04109, EC 1.2.1.70). Catalysed by glutamyl-tRNA reductase: BCM40_09610.
2) (S)-4-Amino-5-oxopentanoate <=> 5-Aminolevulinate. 5-Aminolevulinate <=> (S)-4-Amino-5-oxopentanoate (R02272, EC 5.4.3.8). Catalysed by glutamate-1-semialdehyde 2,1-aminomutase: BCM40_09585, BCM40_11600.
3) 5-Aminolevulinate <=> Porphobilinogen. 2 5-Aminolevulinate <=> Porphobilinogen + 2 H2O (R00036, EC 4.2.1.24). Catalysed by porphobilinogen synthase: BCM40_09590.
4) Porphobilinogen <=> Hydroxymethylbilane. 4 Porphobilinogen + H2O <=> Hydroxymethylbilane + 4 Ammonia (R00084, EC 2.5.1.61). Catalysed by hydroxymethylbilane synthase: BCM40_09600.
5) Hydroxymethylbilane <=> Uroporphyrinogen III. Hydroxymethylbilane <=> Uroporphyrinogen III + H2O (R03165, EC 4.2.1.75). Catalysed by uroporphyrinogen-III synthase: BCM40_09595, BCM40_13275.
6) Uroporphyrinogen III <=> Coproporphyrinogen III. Uroporphyrinogen III <=> Coproporphyrinogen III + 4 CO2 (R03197, EC 4.1.1.37). Catalysed by uroporphyrinogen decarboxylase: BCM40_11195.
7) Coproporphyrinogen III <=> Coproporphyrin III. Coproporphyrinogen III + 3 Oxygen <=> Coproporphyrin III + 3 Hydrogen peroxide (R04178, EC 1.3.3.15). Catalysed by protoporphyrinogen/coproporphyrinogen III oxidase: BCM40_14580.
8) Coproporphyrin III <=> Fe-coproporphyrin III. Fe-coproporphyrin III + 2 H+ <=> Coproporphyrin III + Fe2+ (R11329, EC 4.99.1.9). Catalysed by protoporphyrin/coproporphyrin ferrochelatase: BCM40_11190.
9) Fe-coproporphyrin III <=> Heme. Fe-coproporphyrin III + 2 Hydrogen peroxide <=> Heme + 2 CO2 + 4 H2O (R11522, EC 1.3.98.5). Catalysed by hydrogen peroxide-dependent heme synthase: BCM40_02930.

Deoxyribonucleotide biosynthesis, ADP/GDP/CDP/UDP => dATP/dGTP/dCTP/dUTP (module M00053, complete in this genome)
1) ADP <=> dADP. dADP + Thioredoxin disulfide + H2O <=> Thioredoxin + ADP (R02017, EC 1.17.4.1). Catalysed by ribonucleoside-diphosphate reductase alpha chain: BCM40_00755, BCM40_08820; ribonucleoside-diphosphate reductase beta chain: BCM40_00760.
2) dADP <=> dATP. ATP + dADP <=> ADP + dATP (R01137, EC 2.7.4.6). Catalysed by nucleoside-diphosphate kinase: BCM40_06305.
3) New starting compound: GDP <=> dGDP. dGDP + Thioredoxin disulfide + H2O <=> GDP + Thioredoxin (R02019, EC 1.17.4.1). Catalysed by ribonucleoside-diphosphate reductase alpha chain: BCM40_00755, BCM40_08820; ribonucleoside-diphosphate reductase beta chain: BCM40_00760.
4) dGDP <=> dGTP. ATP + dGDP <=> ADP + dGTP (R01857, EC 2.7.4.6). Catalysed by nucleoside-diphosphate kinase: BCM40_06305.
5) New starting compound: CDP <=> dCDP. dCDP + Thioredoxin disulfide + H2O <=> Thioredoxin + CDP (R02024, EC 1.17.4.1). Catalysed by ribonucleoside-diphosphate reductase alpha chain: BCM40_00755, BCM40_08820; ribonucleoside-diphosphate reductase beta chain: BCM40_00760.
6) dCDP <=> dCTP. ATP + dCDP <=> ADP + dCTP (R02326, EC 2.7.4.6). Catalysed by nucleoside-diphosphate kinase: BCM40_06305.
7) New starting compound: UDP <=> dUDP. dUDP + Thioredoxin disulfide + H2O <=> Thioredoxin + UDP (R02018, EC 1.17.4.1). Catalysed by ribonucleoside-diphosphate reductase alpha chain: BCM40_00755, BCM40_08820; ribonucleoside-diphosphate reductase beta chain: BCM40_00760.
8) dUDP <=> dUTP. ATP + dUDP <=> ADP + dUTP (R02331, EC 2.7.4.6). Catalysed by nucleoside-diphosphate kinase: BCM40_06305.

Siroheme biosynthesis, glutamyl-tRNA => siroheme (module M00846, complete in this genome)
1) L-Glutamyl-tRNA(Glu) <=> (S)-4-Amino-5-oxopentanoate. Reaction R04109 (BCM40_09610), as in step 1 of module M00926.
2) (S)-4-Amino-5-oxopentanoate <=> 5-Aminolevulinate. Reaction R02272 (BCM40_09585, BCM40_11600), as in step 2 of module M00926.
3) 5-Aminolevulinate <=> Porphobilinogen. Reaction R00036 (BCM40_09590), as in step 3 of module M00926.
4) Porphobilinogen <=> Hydroxymethylbilane. Reaction R00084 (BCM40_09600), as in step 4 of module M00926.
5) Hydroxymethylbilane <=> Uroporphyrinogen III. Reaction R03165 (BCM40_09595, BCM40_13275), as in step 5 of module M00926.
6) Uroporphyrinogen III <=> Precorrin 2. 2 S-Adenosyl-L-methionine + Uroporphyrinogen III <=> 2 S-Adenosyl-L-homocysteine + Precorrin 2 (R03194, EC 2.1.1.107). Catalysed by uroporphyrin-III C-methyltransferase: BCM40_13285.
7) Precorrin 2 <=> Sirohydrochlorin. Precorrin 2 + NAD+ <=> Sirohydrochlorin + NADH + H+ (R03947, EC 1.3.1.76). Catalysed by precorrin-2 dehydrogenase: BCM40_13310.
8) Sirohydrochlorin <=> Siroheme. Siroheme + 2 H+ <=> Fe2+ + Sirohydrochlorin (R02864, EC 4.99.1.4). Catalysed by sirohydrochlorin ferrochelatase: BCM40_13280.

PreQ1 biosynthesis, GTP => 7-Aminomethyl-7-deazaguanine (module M00988, complete in this genome)
1) GTP <=> Formamidopyrimidine nucleoside triphosphate. Reaction R00428 (BCM40_06280), as in step 1 of module M00126.
2) Formamidopyrimidine nucleoside triphosphate <=> 2,5-Diaminopyrimidine nucleoside triphosphate. Reaction R05046 (BCM40_06280), as in step 2 of module M00126.
3) 2,5-Diaminopyrimidine nucleoside triphosphate <=> 2,5-Diamino-6-(5'-triphosphoryl-3',4'-trihydroxy-2'-oxopentyl)-amino-4-oxopyrimidine. Reaction R05048 (BCM40_06280), as in step 3 of module M00126.
4) 2,5-Diamino-6-(5'-triphosphoryl-3',4'-trihydroxy-2'-oxopentyl)-amino-4-oxopyrimidine <=> 7,8-Dihydroneopterin 3'-triphosphate. Reaction R04639 (BCM40_06280), as in step 4 of module M00126.
5) 7,8-Dihydroneopterin 3'-triphosphate <=> 6-Carboxy-5,6,7,8-tetrahydropterin. 7,8-Dihydroneopterin 3'-triphosphate + H2O <=> 6-Carboxy-5,6,7,8-tetrahydropterin + Acetaldehyde + Triphosphate (R09959, EC 4.1.2.50). Catalysed by 6-pyruvoyltetrahydropterin/6-carboxytetrahydropterin synthase: BCM40_10005.
6) 6-Carboxy-5,6,7,8-tetrahydropterin <=> 7-Carboxy-7-carbaguanine. 6-Carboxy-5,6,7,8-tetrahydropterin <=> 7-Carboxy-7-carbaguanine + Ammonia (R10002, EC 4.3.99.3). Catalysed by 7-carboxy-7-deazaguanine synthase: BCM40_10010.
7) 7-Carboxy-7-carbaguanine <=> 7-Cyano-7-carbaguanine. 2 ATP + Ammonia + 7-Carboxy-7-carbaguanine <=> 2 AMP + 2 Diphosphate + 7-Cyano-7-carbaguanine (R09978, EC 6.3.4.20). Catalysed by 7-cyano-7-deazaguanine synthase: BCM40_10000.
8) 7-Cyano-7-carbaguanine <=> 7-Aminomethyl-7-carbaguanine. 7-Aminomethyl-7-carbaguanine + 2 NADP+ <=> 7-Cyano-7-carbaguanine + 2 NADPH + 2 H+ (R07605, EC 1.7.1.13). Catalysed by 7-cyano-7-deazaguanine reductase: BCM40_14795.

Shikimate pathway, phosphoenolpyruvate + erythrose-4P => chorismate (module M00022, complete in this genome)
1) Phosphoenolpyruvate + D-Erythrose 4-phosphate <=> 2-Dehydro-3-deoxy-D-arabino-heptonate 7-phosphate. Phosphoenolpyruvate + D-Erythrose 4-phosphate + H2O <=> 2-Dehydro-3-deoxy-D-arabino-heptonate 7-phosphate + Orthophosphate (R01826, EC 2.5.1.54). Catalysed by 3-deoxy-7-phosphoheptulonate synthase / chorismate mutase: BCM40_10145.
2) 2-Dehydro-3-deoxy-D-arabino-heptonate 7-phosphate <=> 3-Dehydroquinate. 2-Dehydro-3-deoxy-D-arabino-heptonate 7-phosphate <=> 3-Dehydroquinate + Orthophosphate (R03083, EC 4.2.3.4). Catalysed by 3-dehydroquinate synthase: BCM40_06315.
3) 3-Dehydroquinate <=> 3-Dehydroshikimate. 3-Dehydroquinate <=> 3-Dehydroshikimate + H2O (R03084, EC 4.2.1.10). Catalysed by 3-dehydroquinate dehydratase II: BCM40_08815.
4) 3-Dehydroshikimate <=> Shikimate. Shikimate + NADP+ <=> 3-Dehydroshikimate + NADPH + H+ (R02413, EC 1.1.1.25). Catalysed by shikimate dehydrogenase: BCM40_09220.
5) Shikimate <=> Shikimate 3-phosphate. ATP + Shikimate <=> ADP + Shikimate 3-phosphate (R02412, EC 2.7.1.71). Catalysed by shikimate kinase: BCM40_08850, BCM40_14510.
6) Shikimate 3-phosphate <=> 5-O-(1-Carboxyvinyl)-3-phosphoshikimate. Phosphoenolpyruvate + Shikimate 3-phosphate <=> Orthophosphate + 5-O-(1-Carboxyvinyl)-3-phosphoshikimate (R03460, EC 2.5.1.19). Catalysed by 3-phosphoshikimate 1-carboxyvinyltransferase: BCM40_06330.
7) 5-O-(1-Carboxyvinyl)-3-phosphoshikimate <=> Chorismate. 5-O-(1-Carboxyvinyl)-3-phosphoshikimate <=> Chorismate + Orthophosphate (R01714, EC 4.2.3.5). Catalysed by chorismate synthase: BCM40_06310.

NAD biosynthesis, aspartate => quinolinate => NAD (module M00115, complete in this genome)
1) L-Aspartate <=> Iminoaspartate. L-Aspartate + Oxygen <=> Iminoaspartate + Hydrogen peroxide (R00481, EC 1.4.3.16). Catalysed by L-aspartate oxidase: BCM40_04060. Alternatively: L-Aspartate + NAD+ <=> Iminoaspartate + NADH + H+ (R07410, EC 1.4.1.21). Catalysed by aspartate dehydrogenase: BCM40_12595. Alternatively: L-Aspartate + NADP+ <=> Iminoaspartate + NADPH + H+ (R07407, EC 1.4.1.21). Catalysed by aspartate dehydrogenase: BCM40_12595.
2) Iminoaspartate <=> Quinolinate. Quinolinate + 2 H2O + Orthophosphate <=> Iminoaspartate + Glycerone phosphate (R04292, EC 2.5.1.72). Catalysed by quinolinate synthase: BCM40_04050.
3) Quinolinate <=> Nicotinate D-ribonucleotide. Nicotinate D-ribonucleotide + Diphosphate + CO2 <=> Quinolinate + 5-Phospho-alpha-D-ribose 1-diphosphate (R03348, EC 2.4.2.19). Catalysed by nicotinate-nucleotide pyrophosphorylase (carboxylating): BCM40_04055.
4) Nicotinate D-ribonucleotide <=> Deamino-NAD+. ATP + Nicotinate D-ribonucleotide <=> Diphosphate + Deamino-NAD+ (R03005, EC 2.7.7.18). Catalysed by nicotinate-nucleotide adenylyltransferase: BCM40_09210.
5) Deamino-NAD+ <=> NAD+. ATP + Deamino-NAD+ + Ammonia <=> AMP + Diphosphate + NAD+ (R00189, EC 6.3.1.5). Catalysed by NAD+ synthase: BCM40_12030.

UDP-MurNAc biosynthesis, Fru-6P => UDP-MurNAc (module M00995, complete in this genome)
1) D-Fructose 6-phosphate <=> D-Glucosamine 6-phosphate. L-Glutamine + D-Fructose 6-phosphate <=> L-Glutamate + D-Glucosamine 6-phosphate (R00768, EC 2.6.1.16). Catalysed by glutamine---fructose-6-phosphate transaminase (isomerizing): BCM40_15195.
2) D-Glucosamine 6-phosphate <=> alpha-D-Glucosamine 1-phosphate. alpha-D-Glucosamine 1-phosphate <=> D-Glucosamine 6-phosphate (R02060, EC 5.4.2.10). Catalysed by phosphoglucosamine mutase: BCM40_15200.
3) alpha-D-Glucosamine 1-phosphate <=> N-Acetyl-alpha-D-glucosamine 1-phosphate. Acetyl-CoA + alpha-D-Glucosamine 1-phosphate <=> CoA + N-Acetyl-alpha-D-glucosamine 1-phosphate (R05332, EC 2.3.1.157). Catalysed by bifunctional UDP-N-acetylglucosamine pyrophosphorylase / glucosamine-1-phosphate N-acetyltransferase: BCM40_15880.
4) N-Acetyl-alpha-D-glucosamine 1-phosphate <=> UDP-N-acetyl-alpha-D-glucosamine. UTP + N-Acetyl-alpha-D-glucosamine 1-phosphate <=> Diphosphate + UDP-N-acetyl-alpha-D-glucosamine (R00416, EC 2.7.7.23). Catalysed by bifunctional UDP-N-acetylglucosamine pyrophosphorylase / glucosamine-1-phosphate N-acetyltransferase: BCM40_15880.
5) UDP-N-acetyl-alpha-D-glucosamine <=> UDP-N-acetyl-3-(1-carboxyvinyl)-D-glucosamine. Phosphoenolpyruvate + UDP-N-acetyl-alpha-D-glucosamine <=> UDP-N-acetyl-3-(1-carboxyvinyl)-D-glucosamine + Orthophosphate (R00660, EC 2.5.1.7). Catalysed by UDP-N-acetylglucosamine 1-carboxyvinyltransferase: BCM40_03125, BCM40_03255.
6) UDP-N-acetyl-3-(1-carboxyvinyl)-D-glucosamine <=> UDP-N-acetylmuramate. UDP-N-acetylmuramate + NAD+ <=> UDP-N-acetyl-3-(1-carboxyvinyl)-D-glucosamine + NADH + H+ (R03191, EC 1.3.1.98). Catalysed by UDP-N-acetylmuramate dehydrogenase: BCM40_13795. Alternatively: UDP-N-acetylmuramate + NADP+ <=> UDP-N-acetyl-3-(1-carboxyvinyl)-D-glucosamine + NADPH + H+ (R03192, EC 1.3.1.98). Catalysed by UDP-N-acetylmuramate dehydrogenase: BCM40_13795.

Glyoxylate cycle (module M00012, complete in this genome)
1) Acetyl-CoA + Oxaloacetate <=> Citrate. Reaction R00351 (BCM40_15240, BCM40_16170, BCM40_09925), as in step 1 of module M00009.
2) Citrate <=> cis-Aconitate. Reaction R01325 (BCM40_08530), as in step 2 of module M00009.
3) cis-Aconitate <=> Isocitrate. Reaction R01900 (BCM40_08530), as in step 2 of module M00009.
4) Isocitrate <=> Glyoxylate. Isocitrate <=> Succinate + Glyoxylate (R00479, EC 4.1.3.1). Catalysed by isocitrate/methylisocitrate lyase: BCM40_07435.
